AGORA2 Enterococcus faecalis SF24396: Fatty acid synthesis
Organism: Enterococcus faecalis SF24396
109 reactions and 6 genes.

reaction | equation | compartment | EC | gene rule | PMID
3OAS2M3: 2-methylpropionyl-ACPmalonyl-[acyl-carrier-protein] C-acyltransferase (decarboxylating) | 2-methylpropionyl-ACP,isobutyryl-ACP + H+ + Malonyl-[acyl-carrier protein] → 4-methyl-3-oxo-pentanoyl-ACP + acyl carrier protein + CO2 | cytosol | 2.3.1.41 | UMO_RS15165 and (UMO_RS04800 or UMO_RS15140) | -
3OAR4M5: 4-methyl-3-oxo-pentanoyl-ACPNADP+ oxidoreductase | 4-methyl-3-oxo-pentanoyl-ACP + H+ + NADPH ⇌ 4-methyl-3-hydroxy-pentanoyl-ACP + NADP+ | cytosol | 1.1.1.100 | UMO_RS15145 | -
3OAS3M4: 3-methylbutanoyl-ACPmalonyl-[acyl-carrier-protein] C-acyltransferase (decarboxylating) | 3-methylbutanoyl-ACP,isovaleryl-ACP + H+ + Malonyl-[acyl-carrier protein] → 5-methyl-3-oxo-hexanoyl-ACP + acyl carrier protein + CO2 | cytosol | 2.3.1.41 | UMO_RS15165 and (UMO_RS15140 or UMO_RS04800) | -
3OAR5M6: 5-methyl-3-oxo-hexanoyl-ACPNADP+ oxidoreductase | 5-methyl-3-oxo-hexanoyl-ACP + H+ + NADPH ⇌ 5-methyl-3-hydroxy-hexanoyl-ACP + NADP+ | cytosol | 1.1.1.100 | UMO_RS15145 | -
3HAD5M6: 5-methyl-3-hydroxy-hexanoyl-ACP hydro-lyase | 5-methyl-3-hydroxy-hexanoyl-ACP → 5-methyl-trans-hex-2-enoyl-ACP + H2O | cytosol | 4.2.1.59 | - | -
EAR5M6x: 5-methyl-trans-hex-2-enoyl-ACPNAD+ oxidoreductase (A-specific) | 5-methyl-trans-hex-2-enoyl-ACP + H+ + NADH → 5-methyl-hexanoyl-ACP + NAD+ | cytosol | 1.3.1.9 | UMO_RS04795 | -
3OAS5M6: 5-methyl-hexanoyl-ACPmalonyl-[acyl-carrier-protein] C-acyltransferase (decarboxylating) | 5-methyl-hexanoyl-ACP + H+ + Malonyl-[acyl-carrier protein] → 7-methyl-3-oxo-octanoyl-ACP + acyl carrier protein + CO2 | cytosol | 2.3.1.41 | UMO_RS15165 and (UMO_RS04800 or UMO_RS15140) | -
3OAR7M8: 7-methyl-3-oxo-octanoyl-ACPNADP+ oxidoreductase | 7-methyl-3-oxo-octanoyl-ACP + H+ + NADPH ⇌ 7-methyl-3-hydroxy-octanoyl-ACP + NADP+ | cytosol | 1.1.1.100 | UMO_RS15145 | -
3HAD7M8: 7-methyl-3-hydroxy-octanoyl-ACP hydro-lyase | 7-methyl-3-hydroxy-octanoyl-ACP → 7-methyl-trans-oct-2-enoyl-ACP + H2O | cytosol | 4.2.1.59 | - | -
EAR7M8x: 7-methyl-trans-oct-2-enoyl-ACPNAD+ oxidoreductase (A-specific) | 7-methyl-trans-oct-2-enoyl-ACP + H+ + NADH → 7-methyl-octanoyl-ACP + NAD+ | cytosol | 1.3.1.9 | UMO_RS04795 | -
3OAS7M8: 7-methyl-octanoyl-ACPmalonyl-[acyl-carrier-protein] C-acyltransferase (decarboxylating) | 7-methyl-octanoyl-ACP + H+ + Malonyl-[acyl-carrier protein] → 9-methyl-3-oxo-decanoyl-ACP + acyl carrier protein + CO2 | cytosol | 2.3.1.41 | (UMO_RS15140 or UMO_RS04800) and UMO_RS15165 | -
3OAR9M10: 9-methyl-3-oxo-decanoyl-ACPNADP+ oxidoreductase | 9-methyl-3-oxo-decanoyl-ACP + H+ + NADPH ⇌ 9-methyl-3-hydroxy-decanoyl-ACP + NADP+ | cytosol | 1.1.1.100 | UMO_RS15145 | -
3HAD9M10: 9-methyl-3-hydroxy-decanoyl-ACP hydro-lyase | 9-methyl-3-hydroxy-decanoyl-ACP → 9-methyl-trans-dec-2-enoyl-ACP + H2O | cytosol | 4.2.1.59 | - | -
EAR9M10x: 9-methyl-trans-dec-2-enoyl-ACPNAD+ oxidoreductase (A-specific) | 9-methyl-trans-dec-2-enoyl-ACP + H+ + NADH → 9-methyl-decanoyl-ACP + NAD+ | cytosol | 1.3.1.9 | UMO_RS04795 | -
3OAS9M10: 9-methyl-decanoyl-ACPmalonyl-[acyl-carrier-protein] C-acyltransferase (decarboxylating) | 9-methyl-decanoyl-ACP + H+ + Malonyl-[acyl-carrier protein] → 11-methyl-3-oxo-dodecanoyl-ACP + acyl carrier protein + CO2 | cytosol | 2.3.1.41 | UMO_RS15165 and (UMO_RS15140 or UMO_RS04800) | -
3OAR11M12: 11-methyl-3-oxo-dodecanoyl-ACPNADP+ oxidoreductase | 11-methyl-3-oxo-dodecanoyl-ACP + H+ + NADPH ⇌ 11-methyl-3-hydroxy-dodecanoyl-ACP + NADP+ | cytosol | 1.1.1.100 | UMO_RS15145 | -
3HAD11M12: 11-methyl-3-hydroxy-dodecanoyl-ACP hydro-lyase | 11-methyl-3-hydroxy-dodecanoyl-ACP → 11-methyl-trans-dodec-2-enoyl-ACP + H2O | cytosol | 4.2.1.59 | - | -
EAR11M12x: 11-methyl-trans-dodec-2-enoyl-ACPNAD+ oxidoreductase (A-specific) | 11-methyl-trans-dodec-2-enoyl-ACP + H+ + NADH → 11-methyl-dodecanoyl-ACP + NAD+ | cytosol | 1.3.1.9 | UMO_RS04795 | -
3OAS11M12: 11-methyl-dodecanoyl-ACPmalonyl-[acyl-carrier-protein] C-acyltransferase (decarboxylating) | 11-methyl-dodecanoyl-ACP + H+ + Malonyl-[acyl-carrier protein] → 13-methyl-3-oxo-tetra-decanoyl-ACP + acyl carrier protein + CO2 | cytosol | 2.3.1.41 | UMO_RS15165 and (UMO_RS15140 or UMO_RS04800) | -
3OAR13M14: 13-methyl-3-oxo-tetra-decanoyl-ACPNADP+ oxidoreductase | 13-methyl-3-oxo-tetra-decanoyl-ACP + H+ + NADPH ⇌ 13-methyl-3-hydroxy-tetra-decanoyl-ACP + NADP+ | cytosol | 1.1.1.100 | UMO_RS15145 | -
3HAD13M14: 13-methyl-3-hydroxy-tetra-decanoyl-ACP hydro-lyase | 13-methyl-3-hydroxy-tetra-decanoyl-ACP → 13-methyl-trans-tetra-dec-2-enoyl-ACP + H2O | cytosol | 4.2.1.59 | - | -
EAR13M14x: 13-methyl-trans-tetra-dec-2-enoyl-ACPNAD+ oxidoreductase (A-specific) | 13-methyl-trans-tetra-dec-2-enoyl-ACP + H+ + NADH → 13-methyl-tetra-decanoyl-ACP + NAD+ | cytosol | 1.3.1.9 | UMO_RS04795 | -
3OAS13M14: 13-methyl-tetra-decanoyl-ACPmalonyl-[acyl-carrier-protein] C-acyltransferase (decarboxylating) | 13-methyl-tetra-decanoyl-ACP + H+ + Malonyl-[acyl-carrier protein] → 15-methyl-3-oxo-hexa-decanoyl-ACP + acyl carrier protein + CO2 | cytosol | 2.3.1.41 | (UMO_RS15140 or UMO_RS04800) and UMO_RS15165 | -
3OAR15M16: 15-methyl-3-oxo-hexa-decanoyl-ACPNADP+ oxidoreductase | 15-methyl-3-oxo-hexa-decanoyl-ACP + H+ + NADPH ⇌ 15-methyl-3-hydroxy-hexa-decanoyl-ACP + NADP+ | cytosol | 1.1.1.100 | UMO_RS15145 | -
3HAD15M16: 15-methyl-3-hydroxy-hexa-decanoyl-ACP hydro-lyase | 15-methyl-3-hydroxy-hexa-decanoyl-ACP → 15-methyl-trans-hexa-dec-2-enoyl-ACP + H2O | cytosol | 4.2.1.59 | - | -
EAR15M16x: 15-methyl-trans-hexa-dec-2-enoyl-ACPNAD+ oxidoreductase (A-specific) | 15-methyl-trans-hexa-dec-2-enoyl-ACP + H+ + NADH → 15-methyl-hexa-decanoyl-ACP + NAD+ | cytosol | 1.3.1.9 | UMO_RS04795 | -
3OAS4M3O6: 4-methyl-3-oxo-hexanoyl-ACPmalonyl-[acyl-carrier-protein] C-acyltransferase (decarboxylating) | 2-methylbutanoyl-ACP,2-methylbutyryl-ACP + H+ + Malonyl-[acyl-carrier protein] → 4-methyl-3-oxo-hexanoyl-ACP + acyl carrier protein + CO2 | cytosol | 2.3.1.41 | (UMO_RS15140 or UMO_RS04800) and UMO_RS15165 | -
3OAR4M6: 4-methyl-3-oxo-hexanoyl-ACPNADP+ oxidoreductase | 4-methyl-3-oxo-hexanoyl-ACP + H+ + NADPH ⇌ 4-methyl-3-hydroxy-hexanoyl-ACP + NADP+ | cytosol | 1.1.1.100 | UMO_RS15145 | -
3HAD4M6: 4-methyl-3-hydroxy-hexanoyl-ACP hydro-lyase | 4-methyl-3-hydroxy-hexanoyl-ACP → 4-methyl-trans-hex-2-enoyl-ACP + H2O | cytosol | 4.2.1.59 | - | -
EAR4M6x: 4-methyl-trans-hex-2-enoyl-ACPNAD+ oxidoreductase (A-specific) | 4-methyl-trans-hex-2-enoyl-ACP + H+ + NADH → 4-methyl-hexanoyl-ACP + NAD+ | cytosol | 1.3.1.9 | UMO_RS04795 | -
3OAS4M6: 4-methyl-hexanoyl-ACPmalonyl-[acyl-carrier-protein] C-acyltransferase (decarboxylating) | 4-methyl-hexanoyl-ACP + H+ + Malonyl-[acyl-carrier protein] → 6-methyl-3-oxo-octanoyl-ACP + acyl carrier protein + CO2 | cytosol | 2.3.1.41 | UMO_RS15165 and (UMO_RS15140 or UMO_RS04800) | -
3OAR6M8: 6-methyl-3-oxo-octanoyl-ACPNADP+ oxidoreductase | 6-methyl-3-oxo-octanoyl-ACP + H+ + NADPH ⇌ 6-methyl-3-hydroxy-octanoyl-ACP + NADP+ | cytosol | 1.1.1.100 | UMO_RS15145 | -
3HAD6M8: 6-methyl-3-hydroxy-octanoyl-ACP hydro-lyase | 6-methyl-3-hydroxy-octanoyl-ACP → 6-methyl-trans-oct-2-enoyl-ACP + H2O | cytosol | 4.2.1.59 | - | -
EAR6M8x: 6-methyl-trans-oct-2-enoyl-ACPNAD+ oxidoreductase (A-specific) | 6-methyl-trans-oct-2-enoyl-ACP + H+ + NADH → 6-methyl-octanoyl-ACP + NAD+ | cytosol | 1.3.1.9 | UMO_RS04795 | -
3OAS6M8: 6-methyl-octanoyl-ACPmalonyl-[acyl-carrier-protein] C-acyltransferase (decarboxylating) | 6-methyl-octanoyl-ACP + H+ + Malonyl-[acyl-carrier protein] → 8-methyl-3-oxo-decanoyl-ACP + acyl carrier protein + CO2 | cytosol | 2.3.1.41 | UMO_RS15165 and (UMO_RS15140 or UMO_RS04800) | -
3OAR8M10: 8-methyl-3-oxo-decanoyl-ACPNADP+ oxidoreductase | 8-methyl-3-oxo-decanoyl-ACP + H+ + NADPH ⇌ 8-methyl-3-hydroxy-decanoyl-ACP + NADP+ | cytosol | 1.1.1.100 | UMO_RS15145 | -
3HAD8M10: 8-methyl-3-hydroxy-decanoyl-ACP hydro-lyase | 8-methyl-3-hydroxy-decanoyl-ACP → 8-methyl-trans-dec-2-enoyl-ACP + H2O | cytosol | 4.2.1.59 | - | -
EAR8M10x: 8-methyl-trans-dec-2-enoyl-ACPNAD+ oxidoreductase (A-specific) | 8-methyl-trans-dec-2-enoyl-ACP + H+ + NADH → 8-methyl-decanoyl-ACP + NAD+ | cytosol | 1.3.1.9 | UMO_RS04795 | -
3OAS8M10: 8-methyl-decanoyl-ACPmalonyl-[acyl-carrier-protein] C-acyltransferase (decarboxylating) | 8-methyl-decanoyl-ACP + H+ + Malonyl-[acyl-carrier protein] → 10-methyl-3-oxo-dodecanoyl-ACP + acyl carrier protein + CO2 | cytosol | 2.3.1.41 | (UMO_RS04800 or UMO_RS15140) and UMO_RS15165 | -
3OAR10M12: 10-methyl-3-oxo-dodecanoyl-ACPNADP+ oxidoreductase | 10-methyl-3-oxo-dodecanoyl-ACP + H+ + NADPH ⇌ 10-methyl-3-hydroxy-dodecanoyl-ACP + NADP+ | cytosol | 1.1.1.100 | UMO_RS15145 | -
3HAD10M12: 10-methyl-3-hydroxy-dodecanoyl-ACP hydro-lyase | 10-methyl-3-hydroxy-dodecanoyl-ACP → 10-methyl-trans-dodec-2-enoyl-ACP + H2O | cytosol | 4.2.1.59 | - | -
EAR10M12x: 10-methyl-trans-dodec-2-enoyl-ACPNAD+ oxidoreductase (A-specific) | 10-methyl-trans-dodec-2-enoyl-ACP + H+ + NADH → 10-methyl-dodecanoyl-ACP + NAD+ | cytosol | 1.3.1.9 | UMO_RS04795 | -
3OAS10M12: 10-methyl-dodecanoyl-ACPmalonyl-[acyl-carrier-protein] C-acyltransferase (decarboxylating) | 10-methyl-dodecanoyl-ACP + H+ + Malonyl-[acyl-carrier protein] → 12-methyl-3-oxo-tetra-decanoyl-ACP + acyl carrier protein + CO2 | cytosol | 2.3.1.41 | (UMO_RS15140 or UMO_RS04800) and UMO_RS15165 | -
3OAR12M14: 12-methyl-3-oxo-tetra-decanoyl-ACPNADP+ oxidoreductase | 12-methyl-3-oxo-tetra-decanoyl-ACP + H+ + NADPH ⇌ 12-methyl-3-hydroxy-tetra-decanoyl-ACP + NADP+ | cytosol | 1.1.1.100 | UMO_RS15145 | -
3HAD12M14: 12-methyl-3-hydroxy-tetra-decanoyl-ACP hydro-lyase | 12-methyl-3-hydroxy-tetra-decanoyl-ACP → 12-methyl-trans-tetra-dec-2-enoyl-ACP + H2O | cytosol | 4.2.1.59 | - | -
EAR12M14x: 12-methyl-trans-tetra-dec-2-enoyl-ACPNAD+ oxidoreductase (A-specific) | 12-methyl-trans-tetra-dec-2-enoyl-ACP + H+ + NADH → 12-methyl-tetra-decanoyl-ACP + NAD+ | cytosol | 1.3.1.9 | UMO_RS04795 | -
3OAS12M14: 12-methyl-tetra-decanoyl-ACPmalonyl-[acyl-carrier-protein] C-acyltransferase (decarboxylating) | 12-methyl-tetra-decanoyl-ACP + H+ + Malonyl-[acyl-carrier protein] → 14-methyl-3-oxo-hexa-decanoyl-ACP + acyl carrier protein + CO2 | cytosol | 2.3.1.41 | (UMO_RS04800 or UMO_RS15140) and UMO_RS15165 | -
3OAR14M16: 14-methyl-3-oxo-hexa-decanoyl-ACPNADP+ oxidoreductase | 14-methyl-3-oxo-hexa-decanoyl-ACP + H+ + NADPH ⇌ 14-methyl-3-hydroxy-hexa-decanoyl-ACP + NADP+ | cytosol | 1.1.1.100 | UMO_RS15145 | -
3HAD14M16: 14-methyl-3-hydroxy-hexa-decanoyl-ACP hydro-lyase | 14-methyl-3-hydroxy-hexa-decanoyl-ACP → 14-methyl-trans-hexa-dec-2-enoyl-ACP + H2O | cytosol | 4.2.1.59 | - | -
EAR14M16x: 14-methyl-trans-hexa-dec-2-enoyl-ACPNAD+ oxidoreductase (A-specific) | 14-methyl-trans-hexa-dec-2-enoyl-ACP + H+ + NADH → 14-methyl-hexa-decanoyl-ACP + NAD+ | cytosol | 1.3.1.9 | UMO_RS04795 | -
EAR10M11x: 10-methyl-trans-undec-2-enoyl-ACPNAD+ oxidoreductase (A-specific) | 10-methyl-trans-undec-2-enoyl-ACP + H+ + NADH → 10-methyl-undecanoyl-ACP + NAD+ | cytosol | 1.3.1.9 | UMO_RS04795 | -
3OAS10M11: 10-methyl-undecanoyl-ACPmalonyl-[acyl-carrier-protein] C-acyltransferase (decarboxylating) | 10-methyl-undecanoyl-ACP + H+ + Malonyl-[acyl-carrier protein] → 12-methyl-3-oxo-tridecanoyl-ACP + acyl carrier protein + CO2 | cytosol | 2.3.1.41 | (UMO_RS15140 or UMO_RS04800) and UMO_RS15165 | -
3OAR12M13: 12-methyl-3-oxo-tridecanoyl-ACPNADP+ oxidoreductase | 12-methyl-3-oxo-tridecanoyl-ACP + H+ + NADPH ⇌ 12-methyl-3-hydroxy-tridecanoyl-ACP + NADP+ | cytosol | 1.1.1.100 | UMO_RS15145 | -
EAR12M13x: 12-methyl-trans-tridec-2-enoyl-ACPNAD+ oxidoreductase (A-specific) | 12-methyl-trans-tridec-2-enoyl-ACP + H+ + NADH → 12-methyl-tridecanoyl-ACP + NAD+ | cytosol | 1.3.1.9 | UMO_RS04795 | -
3OAS12M13: 12-methyl-tridecanoyl-ACPmalonyl-[acyl-carrier-protein] C-acyltransferase (decarboxylating) | 12-methyl-tridecanoyl-ACP + H+ + Malonyl-[acyl-carrier protein] → 14-methyl-3-oxo-pentadecanoyl-ACP + acyl carrier protein + CO2 | cytosol | 2.3.1.41 | (UMO_RS04800 or UMO_RS15140) and UMO_RS15165 | -
3OAR14M15: 14-methyl-3-oxo-pentadecanoyl-ACPNADP+ oxidoreductase | 14-methyl-3-oxo-pentadecanoyl-ACP + H+ + NADPH ⇌ 14-methyl-3-hydroxy-pentadecanoyl-ACP + NADP+ | cytosol | 1.1.1.100 | UMO_RS15145 | -
EAR14M15x: 14-methyl-trans-pentadec-2-enoyl-ACPNAD+ oxidoreductase (A-specific) | 14-methyl-trans-pentadec-2-enoyl-ACP + H+ + NADH → 14-methyl-pentadecanoyl-ACP + NAD+ | cytosol | 1.3.1.9 | UMO_RS04795 | -
EAR4M5x: 4-methyl-trans-pent-2-enoyl-ACPNAD+ oxidoreductase (A-specific) | 4-methyl-trans-pent-2-enoyl-ACP + H+ + NADH → 4-methyl-pentanoyl-ACP + NAD+ | cytosol | 1.3.1.9 | UMO_RS04795 | -
3OAS4M5: 4-methyl-pentanoyl-ACPmalonyl-[acyl-carrier-protein] C-acyltransferase (decarboxylating) | 4-methyl-pentanoyl-ACP + H+ + Malonyl-[acyl-carrier protein] → 6-methyl-3-oxo-heptanoyl-ACP + acyl carrier protein + CO2 | cytosol | 2.3.1.41 | UMO_RS15165 and (UMO_RS04800 or UMO_RS15140) | -
3OAR6M7: 6-methyl-3-oxo-heptanoyl-ACPNADP+ oxidoreductase | 6-methyl-3-oxo-heptanoyl-ACP + H+ + NADPH ⇌ 6-methyl-3-hydroxy-heptanoyl-ACP + NADP+ | cytosol | 1.1.1.100 | UMO_RS15145 | -
EAR6M7x: 6-methyl-trans-hept-2-enoyl-ACPNAD+ oxidoreductase (A-specific) | 6-methyl-trans-hept-2-enoyl-ACP + H+ + NADH → 6-methyl-heptanoyl-ACP + NAD+ | cytosol | 1.3.1.9 | UMO_RS04795 | -
3OAS6M7: 6-methyl-heptanoyl-ACPmalonyl-[acyl-carrier-protein] C-acyltransferase (decarboxylating) | 6-methyl-heptanoyl-ACP + H+ + Malonyl-[acyl-carrier protein] → 8-methyl-3-oxo-nonanoyl-ACP + acyl carrier protein + CO2 | cytosol | 2.3.1.41 | UMO_RS15165 and (UMO_RS15140 or UMO_RS04800) | -
3OAR8M9: 8-methyl-3-oxo-nonanoyl-ACPNADP+ oxidoreductase | 8-methyl-3-oxo-nonanoyl-ACP + H+ + NADPH ⇌ 8-methyl-3-hydroxy-nonanoyl-ACP + NADP+ | cytosol | 1.1.1.100 | UMO_RS15145 | -
EAR8M9x: 8-methyl-trans-non-2-enoyl-ACPNAD+ oxidoreductase (A-specific) | 8-methyl-trans-non-2-enoyl-ACP + H+ + NADH → 8-methyl-nonanoyl-ACP + NAD+ | cytosol | 1.3.1.9 | UMO_RS04795 | -
3OAS8M9: 8-methyl-nonanoyl-ACPmalonyl-[acyl-carrier-protein] C-acyltransferase (decarboxylating) | 8-methyl-nonanoyl-ACP + H+ + Malonyl-[acyl-carrier protein] → 10-methyl-3-oxo-undecanoyl-ACP + acyl carrier protein + CO2 | cytosol | 2.3.1.41 | UMO_RS15165 and (UMO_RS15140 or UMO_RS04800) | -
3OAR10M11: 10-methyl-3-oxo-undecanoyl-ACPNADP+ oxidoreductase | 10-methyl-3-oxo-undecanoyl-ACP + H+ + NADPH ⇌ 10-methyl-3-hydroxy-undecanoyl-ACP + NADP+ | cytosol | 1.1.1.100 | UMO_RS15145 | -
FACOAL140i: Fatty-Acid- Coenzyme A Ligase (Tetradecanoate) | ATP + CoA + tetradecanoate (n-C14:0) → AMP + Diphosphate + Tetradecanoyl-CoA (n-C14:0CoA) | cytosol | 6.2.1.3 | UMO_RS05345 | -
FACOAL160i: C160 Fatty Acid Activation | ATP + CoA + Hexadecanoate (n-C16:0) → AMP + Palmitoyl-CoA (n-C16:0CoA) + Diphosphate | cytosol | 6.2.1.3 | UMO_RS05345 | -
FACOAL161: Fatty-Acid- Coenzyme A Ligase (Hexadecenoate) | ATP + CoA + Hexadecenoate (n-C16:1) ⇌ AMP + Hexadecenoyl-CoA (n-C16:1CoA) + Diphosphate | cytosol | - | UMO_RS05345 | -
FACOAL180i: C180 Fatty Acid Activation | ATP + CoA + octadecanoate (n-C18:0) → AMP + Diphosphate + Stearoyl-CoA (n-C18:0CoA) | cytosol | 6.2.1.3 | UMO_RS05345 | -
FACOAL181i: C181 Fatty Acid Activation | ATP + CoA + octadecenoate (n-C18:1) → AMP + Octadecenoyl-CoA (n-C18:1CoA) + Diphosphate | cytosol | 6.2.1.3 | UMO_RS05345 | -
FACOALAI15: fatty-acid--CoA ligase (ANTEISO15) | ATP + CoA + Fatty acid (Anteiso-C15:0) ⇌ fa4coa,Anteiso-C15:0 CoA Anteisopentadecanoyl-CoA + AMP + Diphosphate | cytosol | 6.2.1.3 | UMO_RS05345 | -
FACOALAI17: fatty-acid--CoA ligase (ANTEISO17) | ATP + CoA + Fatty acid (Anteiso-C17:0) ⇌ fa12coa,Anteiso-C17:0 CoA Anteisoheptadecanoyl-CoA + AMP + Diphosphate | cytosol | 6.2.1.3 | UMO_RS05345 | -
FACOALI14: fatty-acid--CoA ligase (ISO14) | ATP + CoA + Fatty acid (Iso-C14:0) ⇌ AMP + fa1coa,Iso-C14:0 CoA Isotetradecanoyl-CoA + Diphosphate | cytosol | 6.2.1.3 | UMO_RS05345 | -
FACOALI15: fatty-acid--CoA ligase (ISO15) | ATP + CoA + Fatty acid (Iso-C15:0) ⇌ AMP + fa3coa,Iso-C15:0 CoA Isopentadecanoyl-CoA + Diphosphate | cytosol | 6.2.1.3 | UMO_RS05345 | -
FACOALI16: fatty-acid--CoA ligase (ISO16) | ATP + CoA + Fatty acid (iso-C16:0) ⇌ AMP + fa6coa,Iso-C16:0 CoA Isohexadecanoyl-CoA + Diphosphate | cytosol | 6.2.1.3 | UMO_RS05345 | -
FACOALI17: fatty-acid--CoA ligase (ISO17) | ATP + CoA + Fatty acid (Iso-C17:0) ⇌ AMP + fa11coa, Iso-C17:0 CoA Isoheptadecanoyl-CoA + Diphosphate | cytosol | 6.2.1.3 | UMO_RS05345 | -
KAS14: beta-ketoacyl-ACP synthase | Acetyl-ACP + H+ + Malonyl-[acyl-carrier protein] → acyl carrier protein + Acetoacetyl-ACP + CO2 | cytosol | 2.3.1.41 | (UMO_RS15140 or UMO_RS04800) and UMO_RS15165 | -
3OAR40: 3-oxoacyl-[acyl-carrier-protein] reductase (n-C4:0) | Acetoacetyl-ACP + H+ + NADPH ⇌ (3R)-3-Hydroxyacyl-[acyl-carrier protein] + NADP+ | cytosol | 1.1.1.100 | UMO_RS15145 | -
3HAD40: 3-hydroxyacyl-[acyl-carrier-protein] dehydratase (n-C4:0) | (3R)-3-Hydroxyacyl-[acyl-carrier protein] → But-2-enoyl-[acyl-carrier protein] + H2O | cytosol | 4.2.1.59 | - | -
EAR40x: enoyl-[acyl-carrier-protein] reductase (NADH) (n-C4:0) | But-2-enoyl-[acyl-carrier protein] + H+ + NADH → Butyryl-ACP (n-C4:0ACP) + NAD+ | cytosol | 1.3.1.9 | UMO_RS04795 | -
3OAS60: 3-oxoacyl-[acyl-carrier-protein] synthase (n-C6:0) | Butyryl-ACP (n-C4:0ACP) + H+ + Malonyl-[acyl-carrier protein] → 3-Oxohexanoyl-[acyl-carrier protein] + acyl carrier protein + CO2 | cytosol | 2.3.1.41 | (UMO_RS04800 or UMO_RS15140) and UMO_RS15165 | -
3OAR60: 3-oxoacyl-[acyl-carrier-protein] reductase (n-C6:0) | 3-Oxohexanoyl-[acyl-carrier protein] + H+ + NADPH ⇌ (R)-3-Hydroxyhexanoyl-[acyl-carrier protein] + NADP+ | cytosol | 1.1.1.100 | UMO_RS15145 | -
3HAD60: 3-hydroxyacyl-[acyl-carrier-protein] dehydratase (n-C6:0) | (R)-3-Hydroxyhexanoyl-[acyl-carrier protein] → H2O + trans-Hex-2-enoyl-[acyl-carrier protein] | cytosol | 4.2.1.59 | - | -
EAR60x: enoyl-[acyl-carrier-protein] reductase (NADH) (n-C6:0) | H+ + NADH + trans-Hex-2-enoyl-[acyl-carrier protein] → Hexanoyl-ACP (n-C6:0ACP) + NAD+ | cytosol | 1.3.1.9 | UMO_RS04795 | -
3OAS80: 3-oxoacyl-[acyl-carrier-protein] synthase (n-C8:0) | H+ + Hexanoyl-ACP (n-C6:0ACP) + Malonyl-[acyl-carrier protein] → 3-Oxooctanoyl-[acyl-carrier protein] + acyl carrier protein + CO2 | cytosol | 2.3.1.41 | (UMO_RS15140 or UMO_RS04800) and UMO_RS15165 | -
3OAR80: 3-oxoacyl-[acyl-carrier-protein] reductase (n-C8:0) | 3-Oxooctanoyl-[acyl-carrier protein] + H+ + NADPH ⇌ (R)-3-Hydroxyoctanoyl-[acyl-carrier protein] + NADP+ | cytosol | 1.1.1.100 | UMO_RS15145 | -
3HAD80: 3-hydroxyacyl-[acyl-carrier-protein] dehydratase (n-C8:0) | (R)-3-Hydroxyoctanoyl-[acyl-carrier protein] → H2O + trans-Oct-2-enoyl-[acyl-carrier protein] | cytosol | 4.2.1.59 | - | -
EAR80x: enoyl-[acyl-carrier-protein] reductase (NADH) (n-C8:0) | H+ + NADH + trans-Oct-2-enoyl-[acyl-carrier protein] → NAD+ + Octanoyl-ACP (n-C8:0ACP) | cytosol | 1.3.1.9 | UMO_RS04795 | -
3OAS100: 3-oxoacyl-[acyl-carrier-protein] synthase (n-C10:0) | H+ + Malonyl-[acyl-carrier protein] + Octanoyl-ACP (n-C8:0ACP) → 3-Oxodecanoyl-[acyl-carrier protein] + acyl carrier protein + CO2 | cytosol | 2.3.1.41 | UMO_RS15165 and (UMO_RS15140 or UMO_RS04800) | -
3OAR100: 3-oxoacyl-[acyl-carrier-protein] reductase (n-C10:0) | 3-Oxodecanoyl-[acyl-carrier protein] + H+ + NADPH ⇌ (R)-3-Hydroxydecanoyl-[acyl-carrier protein] + NADP+ | cytosol | 1.1.1.100 | UMO_RS15145 | -
3HAD100: 3-hydroxyacyl-[acyl-carrier-protein] dehydratase (n-C10:0) | (R)-3-Hydroxydecanoyl-[acyl-carrier protein] → H2O + trans-Dec-2-enoyl-[acyl-carrier protein] | cytosol | 4.2.1.59 | - | -
EAR100x: enoyl-[acyl-carrier-protein] reductase (NADH) (n-C10:0) | H+ + NADH + trans-Dec-2-enoyl-[acyl-carrier protein] → Decanoyl-ACP (n-C10:0ACP) + NAD+ | cytosol | 1.3.1.9 | UMO_RS04795 | -
3OAS120: 3-oxoacyl-[acyl-carrier-protein] synthase (n-C12:0) | Decanoyl-ACP (n-C10:0ACP) + H+ + Malonyl-[acyl-carrier protein] → 3-Oxododecanoyl-[acyl-carrier protein] + acyl carrier protein + CO2 | cytosol | 2.3.1.41 | (UMO_RS04800 or UMO_RS15140) and UMO_RS15165 | -
3OAR120: 3-oxoacyl-[acyl-carrier-protein] reductase (n-C12:0) | 3-Oxododecanoyl-[acyl-carrier protein] + H+ + NADPH ⇌ (R)-3-Hydroxydodecanoyl-[acyl-carrier protein] + NADP+ | cytosol | 1.1.1.100 | UMO_RS15145 | -
3HAD120: 3-hydroxyacyl-[acyl-carrier-protein] dehydratase (n-C12:0) | (R)-3-Hydroxydodecanoyl-[acyl-carrier protein] → H2O + trans-Dodec-2-enoyl-[acyl-carrier protein] | cytosol | 4.2.1.59 | - | -
EAR120x: enoyl-[acyl-carrier-protein] reductase (NADH) (n-C12:0) | H+ + NADH + trans-Dodec-2-enoyl-[acyl-carrier protein] → Dodecanoyl-ACP (n-C12:0ACP) + NAD+ | cytosol | 1.3.1.9 | UMO_RS04795 | -
3OAS140: 3-oxoacyl-[acyl-carrier-protein] synthase (n-C14:0) | Dodecanoyl-ACP (n-C12:0ACP) + H+ + Malonyl-[acyl-carrier protein] → 3-Oxotetradecanoyl-[acyl-carrier protein] + acyl carrier protein + CO2 | cytosol | 2.3.1.41 | (UMO_RS04800 or UMO_RS15140) and UMO_RS15165 | -
3OAR140: 3-oxoacyl-[acyl-carrier-protein] reductase (n-C14:0) | 3-Oxotetradecanoyl-[acyl-carrier protein] + H+ + NADPH ⇌ (R)-3-Hydroxytetradecanoyl-[acyl-carrier protein] + NADP+ | cytosol | 1.1.1.100 | UMO_RS15145 | -
3HAD140: 3-hydroxyacyl-[acyl-carrier-protein] dehydratase (n-C14:0) | (R)-3-Hydroxytetradecanoyl-[acyl-carrier protein] → H2O + trans-Tetradec-2-enoyl-[acyl-carrier protein] | cytosol | 4.2.1.59 | - | -
EAR140x: enoyl-[acyl-carrier-protein] reductase (NADH) (n-C14:0) | H+ + NADH + trans-Tetradec-2-enoyl-[acyl-carrier protein] → Myristoyl-ACP (n-C14:0ACP) + NAD+ | cytosol | 1.3.1.9 | UMO_RS04795 | -
3OAS160: 3-oxoacyl-[acyl-carrier-protein] synthase (n-C16:0) | H+ + Malonyl-[acyl-carrier protein] + Myristoyl-ACP (n-C14:0ACP) → 3-Oxohexadecanoyl-[acyl-carrier protein] + acyl carrier protein + CO2 | cytosol | 2.3.1.41 | UMO_RS15165 and (UMO_RS04800 or UMO_RS15140) | -
3OAR160: 3-oxoacyl-[acyl-carrier-protein] reductase (n-C16:0) | 3-Oxohexadecanoyl-[acyl-carrier protein] + H+ + NADPH ⇌ R-3-hydroxypalmitoyl-[acyl-carrier protein] + NADP+ | cytosol | 1.1.1.100 | UMO_RS15145 | -
3HAD160: 3-hydroxyacyl-[acyl-carrier-protein] dehydratase (n-C16:0) | R-3-hydroxypalmitoyl-[acyl-carrier protein] → H2O + trans-Hexadec-2-enoyl-[acyl-carrier protein] | cytosol | 4.2.1.59 | - | -
EAR160x: enoyl-[acyl-carrier-protein] reductase (NADH) (n-C16:0) | H+ + NADH + trans-Hexadec-2-enoyl-[acyl-carrier protein] → NAD+ + Palmitoyl-ACP (n-C16:0ACP) | cytosol | 1.3.1.9 | UMO_RS04795 | -
3OAS180: 3-oxoacyl-[acyl-carrier-protein] synthase (n-C18:0) | H+ + Malonyl-[acyl-carrier protein] + Palmitoyl-ACP (n-C16:0ACP) → 3-Oxooctadecanoyl-[acyl-carrier protein] + acyl carrier protein + CO2 | cytosol | 2.3.1.41 | UMO_RS15165 and (UMO_RS15140 or UMO_RS04800) | -
3OAR180: 3-oxoacyl-[acyl-carrier-protein] reductase (n-C18:0) | 3-Oxooctadecanoyl-[acyl-carrier protein] + H+ + NADPH ⇌ (R)-3-Hydroxyoctadecanoyl-[acyl-carrier protein] + NADP+ | cytosol | 1.1.1.100 | UMO_RS15145 | -
3HAD180: 3-hydroxyacyl-[acyl-carrier-protein] dehydratase (n-C18:0) | (R)-3-Hydroxyoctadecanoyl-[acyl-carrier protein] → H2O + trans-octadec-2-enoyl-[acyl-carrier protein] | cytosol | 4.2.1.59 | - | -
EAR180x: enoyl-[acyl-carrier-protein] reductase (NADH) (n-C18:0) | H+ + NADH + trans-octadec-2-enoyl-[acyl-carrier protein] → NAD+ + Octadecanoyl-ACP (n-C18:0ACP) | cytosol | 1.3.1.9 | UMO_RS04795 | -